One subsystem of Path2Models BMID000000140285, a genome-scale metabolic model of Salinibacter ruber (strain M8): 5 reactions and 11 genes.
The model assigns no subsystems; reactions are grouped by the KEGG pathway of their KEGG reaction, so a group may be only a fragment of its pathway. Arrows are two-way because the pipeline did not curate directions.

reaction | equation | compartment | EC | gene rule | PMID
L-Alanine:NAD+ oxidoreductase (deaminating) | H2O + L-alanine zwitterion + NAD(+) <-> H(+) + NADH(2-) + NH4(+) + pyruvate | intracellular | 1.4.1.1 | SRM_01094 or MetaCyc_GCIK_2055_MONOMER | -
L-glutamate:NAD+ oxidoreductase (deaminating) | H2O + NAD(+) + L-glutamate <-> H(+) + NADH(2-) + NH4(+) + 2-oxoglutarate | intracellular | 1.4.1.2, 1.4.1.3, 1.4.1.4 | SRM_00586 or SRM_02482 or SRM_01132 or SRM_01351 or SRM_01352 | -
(5-L-glutamyl)-peptide:taurine 5-glutamyltransferase | taurine + (5-L-Glutamyl)-peptide <-> a peptide + 5-Glutamyl-taurine | intracellular | 2.3.2.2 | SRM_01088 or SRM_02877 | -
acetyl-CoA:phosphate acetyltransferase | CoA + acetyl phosphate(2-) <-> acetyl-CoA(4-) + phosphate | intracellular | 2.3.1.8 | MetaCyc_GCIK_2629_MONOMER | -
ATP:acetate phosphotransferase | acetyl phosphate(2-) + ADP <-> acetate + ATP | intracellular | 2.7.2.1, 2.7.2.15 | MetaCyc_GCIK_2916_MONOMER | -

Subsystem: Taurine and hypotaurine metabolism